TCA cycle VIII (Chlamydia) in an organism or community that the file does not name
Subsystem of GCA_000165735.1 (dienerlab/2026_strain_course), a genome-scale metabolic model of an organism or community that the file does not name. It holds 18 reactions and 4 genes.

reaction | equation | compartment | EC | gene rule | PMID
rxn00260_c0: L-Aspartate:2-oxoglutarate aminotransferase | 2-Oxoglutarate + L-Aspartate ⇌ Oxaloacetate + L-Glutamate | cytosol | 2.6.1.1, 2.6.1.57, 2.6.1.27 | GL538184_1_100 or GL538194_1_13 | -
rxn00493_c0: L-Phenylalanine:2-oxoglutarate aminotransferase | 2-Oxoglutarate + L-Phenylalanine ⇌ L-Glutamate + Phenylpyruvate | cytosol | 2.6.1.1, 2.6.1.57, 2.6.1.27 | GL538184_1_100 or GL538194_1_13 | -
rxn00527_c0: L-Tyrosine:2-oxoglutarate aminotransferase | 2-Oxoglutarate + L-Tyrosine ⇌ L-Glutamate + p-hydroxyphenylpyruvate | cytosol | 2.6.1.1, 2.6.1.57, 2.6.1.27 | GL538184_1_100 or GL538194_1_13 | -
rxn00647_c0: L-Cysteine:2-oxoglutarate aminotransferase | 2-Oxoglutarate + L-Cysteine ⇌ L-Glutamate + Mercaptopyruvate | cytosol | 2.6.1.1, 2.6.1.57, 2.6.1.27 | GL538184_1_100 or GL538194_1_13 | -
rxn01757_c0: L-Cysteate:2-oxoglutarate aminotransferase | 2-Oxoglutarate + L-Cysteate ⇌ L-Glutamate + 3-Sulfopyruvate | cytosol | 2.6.1.1, 2.6.1.57, 2.6.1.27 | GL538184_1_100 or GL538194_1_13 | -
rxn01906_c0: 3-Sulfino-L-alanine:2-oxoglutarate aminotransferase | 2-Oxoglutarate + 3-Sulfinoalanine ⇌ L-Glutamate + 3-Sulfinopyruvate | cytosol | 2.6.1.1, 2.6.1.57, 2.6.1.27 | GL538184_1_100 or GL538194_1_13 | -
rxn15507_c0: L-erythro-4-Hydroxyglutamate:2-oxoglutarate aminotransferase | 2-Oxoglutarate + (2S,4R)-2-amino-4-hydroxypentanedioate ⇌ L-Glutamate + (2R)-2-hydroxy-4-oxopentanedioate | cytosol | 2.6.1.1, 2.6.1.57, 2.6.1.27 | GL538184_1_100 or GL538194_1_13 | -
rxn00799_c0: (S)-malate hydro-lyase (fumarate-forming) | L-Malate ⇌ H2O + Fumarate | cytosol | 4.2.1.2 | GL538208_1_277 | -
rxn08527_c0: fumarate reductase | Fumarate + Menaquinol 8 → Succinate + Menaquinone 8 | cytosol | 1.3.5.1 | - | -
rxn00285_c0: Succinate:CoA ligase (ADP-forming) | ATP + CoA + Succinate ⇌ Phosphate + ADP + Succinyl-CoA | cytosol | 6.2.1.5 | - | -
rxn09272_c0: fumarate reductase complex (i.e. FRD, involved in anaerobic respiration, repressed in aerobic respiration) | Succinate + Ubiquinone-8 → Fumarate + Ubiquinol-8 | cytosol | 1.3.5.1 | - | -
rxn08528_c0: fumarate reductase | Fumarate + 2-Demethylmenaquinol 8 → Succinate + 2-Demethylmenaquinone 8 | cytosol | 1.3.5.1 | - | -
rxn09417_c0: Succinic dehydrogenase | Succinate + Ubiquinone-6 → Fumarate + Ubiquinol-6 | cytosol | 1.3.5.1 | - | -
rxn10619_c0: fumarate reductase | Fumarate + Menaquinol6 → Succinate + Menaquinone6 | cytosol | 1.3.5.1 | - | -
rxn13706_c0: succinate dehydrogenase (menaquinol 7:0 proton) | Fumarate [cytosol] + mql7 [extracellular space] ⇌ Succinate [cytosol] + Menaquinone 7 [extracellular space] | several | 1.3.5.1 | - | -
rxn13707_c0: succinate dehydrogenase (methylmenaquinol 7: 0proton) | Fumarate [cytosol] + methymenaquinol 7 [extracellular space] → Succinate [cytosol] + methylmenaquinone 7 [extracellular space] | several | 1.3.5.1 | - | -
rxn01731_c0: Itaconate:CoA ligase (ADP-forming) | H+ + ATP + CoA + Itaconate ⇌ Phosphate + ADP + Itaconyl-CoA | cytosol | 6.2.1.5 | - | -
rxn08094_c0: 2-Oxoglutarate dehydrogenase complex | NAD + CoA + 2-Oxoglutarate → CO2 + NADH + Succinyl-CoA | cytosol | 1.8.1.4 | GL538208_1_358 | -

Genes: GL538184_1_100, GL538194_1_13, GL538208_1_277, GL538208_1_358